Proline Synthesis in Lactococcus lactis subsp. lactis Il1403
Subsystem of Lactococcus lactis subsp. lactis Il1403 SEED model (ModelSEED/ProjectNotebooks), a genome-scale metabolic model of Lactococcus lactis subsp. lactis Il1403. It holds 4 reactions and 3 genes.

1. ATP:L-glutamate 5-phosphotransferase, EC 2.7.2.11
   ATP + L-Glutamate + H+ <=> ADP + L-Glutamyl 5-phosphate  (cytosol)
   Genes: peg.1651

2. L-Glutamate-5-semialdehyde:NADP+ 5-oxidoreductase (phosphorylationg), EC 1.2.1.41
   NADPH + L-Glutamyl 5-phosphate => NADP + Phosphate + L-Glutamate5-semialdehyde  (cytosol)
   Genes: peg.1650

3. L-Proline:NAD+ 5-oxidoreductase, EC 1.5.1.2
   NAD + L-Proline <=> NADH + H+ + 1-Pyrroline-5-carboxylate  (cytosol)
   Genes: peg.1930

4. L-Proline:NADP+ 5-oxidoreductase, EC 1.5.1.2
   NADP + L-Proline <=> NADPH + H+ + 1-Pyrroline-5-carboxylate  (cytosol)
   Genes: peg.1930

Genes: peg.1651, peg.1930, peg.1650